Fatty acid elongation in Escherichia coli KO11FL
Subsystem of Unknown_SEED_model (yw595/SEED), a genome-scale metabolic model of Escherichia coli KO11FL. It holds 18 reactions and 5 genes.
The model file names no subsystems; reactions are grouped by the subsystem or pathway that their identifiers have in BiGG, VMH, KEGG or MetaCyc, so a group may be only a fragment of its pathway.

reaction | equation | compartment | EC | gene rule | PMID
rxn03248: Hexanoyl-CoA:acetyl-CoA C-acyltransferase | Acetyl-CoA + Hexanoyl-CoA <-> CoA + 3-Oxooctanoyl-CoA | cytosol | 2.3.1.16 | (peg.3035) or (peg.97) | -
rxn03246: (S)-Hydroxyoctanoyl-CoA:NAD+ oxidoreductase | NAD + (S)-Hydroxyoctanoyl-CoA <-> NADH + H+ + 3-Oxooctanoyl-CoA | cytosol | 1.1.1.35 | (peg.3034) or (peg.98) | -
rxn03241: (S)-3-Hydroxytetradecanoyl-CoA hydro-lyase | (S)-3-Hydroxytetradecanoyl-CoA <-> H2O + (2E)-Tetradecenoyl-CoA | cytosol | 4.2.1.17 | (peg.3034) or (peg.98) | -
rxn03239: (S)-3-Hydroxyhexadecanoyl-CoA:NAD+ oxidoreductase | NAD + (S)-3-Hydroxyhexadecanoyl-CoA <-> NADH + H+ + 3-Oxopalmitoyl-CoA | cytosol | 1.1.1.35 | (peg.3034) or (peg.98) | -
rxn02804: myristoyl-CoA:acetylCoA C-myristoyltransferase | Acetyl-CoA + Myristoyl-CoA <-> CoA + 3-Oxopalmitoyl-CoA | cytosol | 2.3.1.16 | (peg.3035) or (peg.97) | -
rxn06510: Lauroyl-CoA:acetyl-CoA C-acyltransferase | Acetyl-CoA + Lauroyl-CoA <-> CoA + 3-Oxotetradecanoyl-CoA | cytosol | 2.3.1.16 | (peg.3035) or (peg.97) | -
rxn06777: (S)-3-Hydroxytetradecanoyl-CoA:NAD+ oxidoreductase | NAD + (S)-3-Hydroxytetradecanoyl-CoA <-> NADH + H+ + 3-Oxotetradecanoyl-CoA | cytosol | 1.1.1.35 | (peg.3034) or (peg.98) | -
rxn03242: (S)-3-Hydroxydodecanoyl-CoA:NAD+ oxidoreductase | NAD + (S)-3-Hydroxydodecanoyl-CoA <-> NADH + H+ + 3-Oxododecanoyl-CoA | cytosol | 1.1.1.35 | (peg.3034) or (peg.98) | -
rxn03243: Decanoyl-CoA:acetyl-CoA C-acyltransferase | Acetyl-CoA + Decanoyl-CoA <-> CoA + 3-Oxododecanoyl-CoA | cytosol | 2.3.1.16 | (peg.3035) or (peg.97) | -
rxn03244: (S)-Hydroxydecanoyl-CoA:NAD+ oxidoreductase | NAD + (S)-Hydroxydecanoyl-CoA <-> NADH + H+ + 3-Oxodecanoyl-CoA | cytosol | 1.1.1.35 | (peg.3034) or (peg.98) | -
rxn02680: Octanoyl-CoA:acetyl-CoA C-acyltransferase | Acetyl-CoA + Octanoyl-CoA <-> CoA + 3-Oxodecanoyl-CoA | cytosol | 2.3.1.16 | (peg.3035) or (peg.97) | -
rxn03250: (S)-Hydroxyhexanoyl-CoA hydro-lyase | (S)-Hydroxyhexanoyl-CoA <-> H2O + (2E)-Hexenoyl-CoA | cytosol | 4.2.1.17 | (peg.3034) or (peg.98) | -
rxn03245: (S)-Hydroxydecanoyl-CoA hydro-lyase | (S)-Hydroxydecanoyl-CoA <-> H2O + (2E)-Decenoyl-CoA | cytosol | 4.2.1.17 | (peg.3034) or (peg.98) | -
rxn00874: Acetyl-CoA:acetyl-CoA C-acetyltransferase | Acetyl-CoA + Butyryl-CoA <-> CoA + 3-Oxohexanoyl-CoA | cytosol | 2.3.1.9 | (peg.3035 and peg.4049) or (peg.97) or (peg.97) | -
rxn03249: (S)-Hydroxyhexanoyl-CoA:NAD+ oxidoreductase | NAD + (S)-Hydroxyhexanoyl-CoA <-> NADH + H+ + 3-Oxohexanoyl-CoA | cytosol | 1.1.1.35 | (peg.3034) or (peg.98) | -
rxn03240: (S)-3-Hydroxyhexadecanoyl-CoA hydro-lyase | (S)-3-Hydroxyhexadecanoyl-CoA <-> H2O + (2E)-Hexadecenoyl-CoA | cytosol | 4.2.1.17 | (peg.3034) or (peg.98) | -
rxn02911: (S)-3-Hydroxydodecanoyl-CoA hydro-lyase | (S)-3-Hydroxydodecanoyl-CoA <-> H2O + (2E)-Dodecenoyl-CoA | cytosol | 4.2.1.17 | (peg.3034) or (peg.98) | -
rxn03247: (S)-Hydroxyoctanoyl-CoA hydro-lyase | (S)-Hydroxyoctanoyl-CoA <-> H2O + (2E)-Octenoyl-CoA | cytosol | 4.2.1.17 | (peg.3034) or (peg.98) | -

Genes: peg.3035, peg.97, peg.3034, peg.98, peg.4049